One subsystem of AGORA2 Salmonella enterica subsp enterica serovar Typhi str CR0044, a genome-scale metabolic model of Salmonella enterica subsp enterica serovar Typhi str CR0044, version 2.01: 10 reactions and 6 genes.

reaction | equation | compartment | EC | gene rule | PMID
N-Acetyl-D-galactosaminyl-(N-acetylneuraminyl)-D-galactosyl-D-glucosylceramide Hydrolase | N-Acetyl-D-galactosaminyl-1,4-beta-N-acetylneuraminyl-2,3-alpha-D- galactosyl-1,4-beta-D-glucosylceramide + Water ⇌ N-acetylneuraminate + GA2 | cytosol | - | WP_000871556.1 | -
(N-Acetylneuraminyl)-D-galactosyl-D-glucosylceramide hydrolase | beta-D-Galactosyl-1,4-beta-D-glucosylceramide + N-acetylneuraminate ⇌ alpha-N-acetylneuraminosyl-(2->3)-beta-D-galactosyl-(1->4)-beta-D-glucosylceramide(1-) + Water | cytosol | - | WP_000871556.1 | -
Phosphatidate Phosphatase | ceramide 1-phosphate(2-) + Water → N-acylsphingosine + hydrogenphosphate | cytosol | 3.1.3.4 | WP_000840119.1 | -
Sphingomyelin Synthase (Homo Sapiens) | N-acylsphingosine + Phosphatidylcholine → diglyceride + sphingomyelin betaine | cytosol | - | WP_000458894.1 | -
Sphingomyelin Phosphodiesterase | Water + sphingomyelin betaine → choline phosphate(1-) + N-acylsphingosine + proton | cytosol | 3.1.4.12 | WP_000589381.1 or Y3Y_RS0100840 | -
S-Adenosyl-L-Methionine:Phosphodimethylethanolamine N-Methyltransferase | Phosphodimethylethanolamine + S-Adenosyl-L-methionine ⇌ S-Adenosyl-L-homocysteine + choline phosphate(1-) | cytosol | 2.1.1.103 | WP_000138976.1 | -
S-Adenosyl-L-Methionine:Methylethanolamine Phosphate N-Methyltransferase | N-methylethanolaminium phosphate(1-) + S-Adenosyl-L-methionine ⇌ Phosphodimethylethanolamine + S-Adenosyl-L-homocysteine + 2 proton | cytosol | 2.1.1.103 | WP_000138976.1 | -
Phosphatidate Phosphatase | Water + sphingosine 1-phosphate(1-) → hydrogenphosphate + sphingosine(1+) | cytosol | 3.1.3.4 | WP_000840119.1 | -
Sialidase, Cytosol (Neu2) | N-acetylneuraminosyl-D-galactosyl-N-acetyl-D-galactosaminyl-(N-acetylneuraminosyl)-D-galactosyl-D-glucosylceramide dianion + Water → N-acetylneuraminate + ganglioside GM1 | cytosol | - | WP_000871556.1 | -
3-Sn-Phosphatidate Phosphohydrolase Sphingolipid Metabolism | Water + (2S,3R)-2-azaniumyl-3-hydroxyoctadecyl phosphate → hydrogenphosphate + sphinganine(1+) | cytosol | 3.1.3.4 | WP_000840119.1 | -

Genes: WP_000871556.1, WP_000840119.1, WP_000589381.1, Y3Y_RS0100840, WP_000458894.1, WP_000138976.1

Subsystem: Sphingolipid metabolism